KBase model GCF_000021885.1: Cysteine and methionine metabolism
Organism: Glaesserella parasuis SH0165
12 reactions and 9 genes.
The model file names no subsystems; reactions are grouped by the subsystem or pathway that their identifiers have in BiGG, VMH, KEGG or MetaCyc, so a group may be only a fragment of its pathway.

1. acetyl-CoA:L-serine O-acetyltransferase, EC 2.3.1.30
   Acetyl-CoA + L-Serine → CoA + O-Acetyl-L-serine  (cytosol)
   Genes: HAPS_RS07350

2. O3-acetyl-L-serine:hydrogen-sulfide 2-amino-2-carboxyethyltransferase, EC 2.5.1.47, 2.5.1.65
   H2S + O-Acetyl-L-serine → Acetate + L-Cysteine  (cytosol)
   Genes: HAPS_RS06540

3. O-Acetyl-L-homoserine succinate-lyase (adding cysteine), EC 2.5.1.48
   L-Cysteine + O-Acetyl-L-homoserine ⇌ Acetate + H+ + Cystathionine  (cytosol)
   Genes: HAPS_RS11035

4. L-Cysteine hydrogen-sulfide-lyase (deaminating; pyruvate-forming), EC 4.1.99.1, 4.4.1.1, 4.4.1.28
   H2O + L-Cysteine → NH3 + Pyruvate + H+ + H2S  (cytosol)
   Genes: HAPS_RS00175

5. Methylthioadenosine methylthioribohydrolase, EC 3.2.2.16, 3.2.2.9
   H2O + 5-Methylthioadenosine ⇌ Adenine + 5-Methylthio-D-ribose  (cytosol)
   Genes: HAPS_RS07535

6. S-Adenosyl-L-homocysteine homocysteinylribohydrolase, EC 3.2.2.9
   H2O + S-Adenosyl-homocysteine ⇌ Adenine + S-Ribosylhomocysteine  (cytosol)
   Genes: HAPS_RS07535

7. 5-Methyltetrahydropteroyltri-L-glutamate:L-homocysteine S-methyltransferase, EC 2.1.1.14
   Homocysteine + 5-Methyltetrahydropteroyltri-L-glutamate ⇌ L-Methionine + Tetrahydropteroyltri-L-glutamate  (cytosol)
   Genes: HAPS_RS06560

8. ATP:L-methionine S-adenosyltransferase, EC 2.5.1.6
   H2O + ATP + L-Methionine → Phosphate + PPi + S-Adenosyl-L-methionine + H+  (cytosol)
   Genes: HAPS_RS02470

9. L-methionine:oxidized-thioredoxin S-oxidoreductase, EC 1.8.4.13, 1.8.4.14
   H2O + L-Methionine + trdox ⇌ L-Methionine S-oxide + trdrd  (cytosol)
   Genes: HAPS_RS02620

10. O-Succinyl-L-homoserine succinate-lyase (deaminating; 2-oxobutanoate-forming), EC 2.5.1.48, 4.3.1.-
   H2O + O-Succinyl-L-homoserine → NH3 + Succinate + H+ + 2-Oxobutyrate  (cytosol)
   Genes: HAPS_RS11035

11. Acetyl-CoA:L-homoserine O-acetyltransferase, EC 2.3.1.31
   Acetyl-CoA + L-Homoserine → CoA + O-Acetyl-L-homoserine  (cytosol)
   Genes: HAPS_RS00675

12. 5-Methyltetrahydrofolate:L-homocysteine S-methyltransferase, EC 2.1.1.13
   Homocysteine + 5-Methyltetrahydrofolate → L-Methionine + Tetrahydrofolate  (cytosol)